Lysine metabolism in Serratia fonticola RB-25
Subsystem of AGORA 1.03 Serratia fonticola RB-25, a genome-scale metabolic model of Serratia fonticola RB-25. It holds 9 reactions and 14 genes.

1. Lysine biosynthesis AAA pathway 2/AcetylCoA to Lysine (ACCOALYS2)
   N2-Acetyl-L-aminoadipyl-delta-phosphate + NADPH → N2-Acetyl-L-aminoadipate semialdehyde + NADP+ + phosphate  (cytosol)
   Genes: g.214943.CDS.332 or g.214943.CDS.2123

2. dihydrodipicolinate synthase (DHDPS)
   L-Aspartate 4-semialdehyde + pyruvate → 2,3-Dihydrodipicolinate + 2 H2O + H+  (cytosol)
   Genes: g.214943.CDS.940 or g.214943.CDS.3004 or g.214943.CDS.3777 or g.214943.CDS.605

3. dihydrodipicolinate reductase (NADPH) (DHDPRy), EC 1.3.1.26
   2,3-Dihydrodipicolinate + H+ + NADPH → NADP+ + 2,3,4,5-Tetrahydrodipicolinate  (cytosol)
   Genes: g.214943.CDS.3580

4. tetrahydrodipicolinate succinylase (THDPS), EC 2.3.1.117
   H2O + Succinyl-CoA + 2,3,4,5-Tetrahydrodipicolinate → CoA + N-Succinyl-2-L-amino-6-oxoheptanedioate  (cytosol)
   Genes: g.214943.CDS.1692 or g.214943.CDS.1692

5. succinyldiaminopimelate transaminase (SDPTA), EC 2.6.1.17
   2-Oxoglutarate + N-Succinyl-LL-2,6-diaminoheptanedioate ⇌ L-glutamate(1-) + N-Succinyl-2-L-amino-6-oxoheptanedioate  (cytosol)
   Genes: g.214943.CDS.2132

6. L-2-Amino-6-oxopimelate conversion to 2,3,4,5-Tetrahydrodipicolinate (spontaneous) (L2A6ODs)
   L-2-Amino-6-oxopimelate → H2O + H+ + 2,3,4,5-Tetrahydrodipicolinate  (cytosol)
   Genes: unknown gene

7. succinyl-diaminopimelate desuccinylase (SDPDS), EC 3.5.1.18
   H2O + N-Succinyl-LL-2,6-diaminoheptanedioate → LL-2,6-Diaminoheptanedioate + Succinate  (cytosol)
   Genes: g.214943.CDS.87

8. diaminopimelate epimerase (DAPE), EC 5.1.1.7
   LL-2,6-Diaminoheptanedioate ⇌ meso-2,6-Diaminoheptanedioate  (cytosol)
   Genes: g.214943.CDS.2420 or g.214943.CDS.1603

9. diaminopimelate decarboxylase (DAPDC), EC 4.1.1.20
   meso-2,6-Diaminoheptanedioate + H+ → CO2 + L-lysinium(1+)  (cytosol)
   Genes: g.214943.CDS.1575 or g.214943.CDS.999